melibiose degradation in Bacteroides caecimuris
Subsystem of I48 (AGStecher/OMM12-Resource), a genome-scale metabolic model of Bacteroides caecimuris. It holds 30 reactions and 1 gene.

1. Galactosylglycerol galactohydrolase, EC 3.2.1.22
   H2O + Galactosylglycerol -> Glycerol + Galactose  (cytosol)
   Genes: QQR16211_1

2. 3-O-alpha-D-Galactosyl-1D-myo-inositol galactohydrolase, EC 3.2.1.22
   H2O + Galactinol -> Galactose + L-Inositol  (cytosol)
   Genes: QQR16211_1

3. Epimelibiose galactohydrolase, EC 3.2.1.22
   H2O + Epimelibiose -> Galactose + D-Mannose  (cytosol)
   Genes: QQR16211_1

4. Melibiitol galactohydrolase, EC 3.2.1.22
   H2O + Melibiitol -> Galactose + Sorbitol  (cytosol)
   Genes: QQR16211_1

5. a-galactosidase (stachyose), EC 3.2.1.22
   H2O + Stachyose -> Galactose + Melitose  (cytosol)
   Genes: QQR16211_1

6. Raffinose galactohydrolase, EC 3.2.1.22
   H2O + Melitose -> Sucrose + Galactose  (cytosol)
   Genes: QQR16211_1

7. Raffinose galactohydrolase, EC 3.2.1.22
   H2O + Melitose -> Sucrose + beta D-Galactose  (cytosol)
   Genes: QQR16211_1

8. Raffinose galactohydrolase, EC 3.2.1.22
   H2O + Melitose -> Sucrose + alpha-D-Galactose  (cytosol)
   Genes: QQR16211_1

9. alpha-galactosidase, putative / melibiase, putative / alpha-D-galactoside galactohydrolase, putative, EC 3.2.1.22
   H2O + Digalactosylceramide <-> Cerebroside + Galactose  (cytosol)
   Genes: QQR16211_1

10. alpha-galactosidase, putative / melibiase, putative / alpha-D-galactoside galactohydrolase, putative, EC 3.2.1.22
   H2O + DGDG <-> Galactose + MGDG  (cytosol)
   Genes: QQR16211_1

11. rxn03838, EC 3.2.1.22
   H2O + Manninotriose -> Galactose + Melibiose  (cytosol)
   Genes: QQR16211_1

12. melibiose galactohydrolase, EC 3.2.1.22
   H2O + Melibiose -> D-Glucose + Galactose  (cytosol)
   Genes: QQR16211_1

13. alpha-D-galactosidase, EC 3.2.1.22
   H2O + Melibiose -> beta-D-Glucose + alpha-D-Galactose  (cytosol)
   Genes: QQR16211_1

14. melibiose galactohydrolase, EC 3.2.1.22
   H2O + Melibiose -> ALPHA-D-GLUCOSE + alpha-D-Galactose  (cytosol)
   Genes: QQR16211_1

15. Digalactosylceramide galactohydrolase, EC 3.2.1.22
   H2O + Digalactosylceramide -> Galactose + Cerebroside  (cytosol)
   Genes: QQR16211_1

16. Digalactosyl-diacylglycerol galactohydrolase, EC 3.2.1.22
   H2O + DGDG -> Galactose + MGDG  (cytosol)
   Genes: QQR16211_1

17. Galactosylglycerol galactohydrolase, EC 3.2.1.22
   H2O + Galactosylglycerol -> Glycerol + beta D-Galactose  (cytosol)
   Genes: QQR16211_1

18. Galactosylglycerol galactohydrolase, EC 3.2.1.22
   H2O + Galactosylglycerol -> Glycerol + alpha-D-Galactose  (cytosol)
   Genes: QQR16211_1

19. 1-alpha-D-Galactosyl-myo-inositol galactohydrolase, EC 3.2.1.22
   H2O + Galactinol -> L-Inositol + beta D-Galactose  (cytosol)
   Genes: QQR16211_1

20. 1-alpha-D-Galactosyl-myo-inositol galactohydrolase, EC 3.2.1.22
   H2O + Galactinol -> L-Inositol + alpha-D-Galactose  (cytosol)
   Genes: QQR16211_1

21. Epimelibiose galactohydrolase, EC 3.2.1.22
   H2O + Epimelibiose -> alpha-D-Galactose + ALPHA-D-MANNOSE  (cytosol)
   Genes: QQR16211_1

22. Melibiitol galactohydrolase, EC 3.2.1.22
   H2O + Melibiitol -> Sorbitol + beta D-Galactose  (cytosol)
   Genes: QQR16211_1

23. Melibiitol galactohydrolase, EC 3.2.1.22
   H2O + Melibiitol -> Sorbitol + alpha-D-Galactose  (cytosol)
   Genes: QQR16211_1

24. R03634, EC 3.2.1.22
   H2O + Stachyose -> Melitose + beta D-Galactose  (cytosol)
   Genes: QQR16211_1

25. R03634, EC 3.2.1.22
   H2O + Stachyose -> Melitose + alpha-D-Galactose  (cytosol)
   Genes: QQR16211_1

26. Digalactosylceramide galactohydrolase, EC 3.2.1.22
   H2O + Digalactosylceramide -> beta D-Galactose + Cerebroside  (cytosol)
   Genes: QQR16211_1

27. Digalactosylceramide galactohydrolase, EC 3.2.1.22
   H2O + Digalactosylceramide -> Cerebroside + alpha-D-Galactose  (cytosol)
   Genes: QQR16211_1

28. Digalactosyl-diacylglycerol galactohydrolase, EC 3.2.1.22
   H2O + 2,3-Di-O-acyl-1-O-(6-O-alpha-D-galactosyl-beta-D-galactosyl)-D- glycerol -> beta D-Galactose + MGDG  (cytosol)
   Genes: QQR16211_1

29. Digalactosyl-diacylglycerol galactohydrolase, EC 3.2.1.22
   H2O + 2,3-Di-O-acyl-1-O-(6-O-alpha-D-galactosyl-beta-D-galactosyl)-D- glycerol -> MGDG + alpha-D-Galactose  (cytosol)
   Genes: QQR16211_1

30. R05549, EC 3.2.1.22
   H2O + Manninotriose -> Melibiose + alpha-D-Galactose  (cytosol)
   Genes: QQR16211_1